A KEGG organism pathway
Organism: Chryseobacterium fluminis (Prokaryotes > Bacteria > Bacteroidota > Chryseobacterium) (part 2 of 6)
The steps and any description are KEGG's general ones. This genome's genes are matched to them by orthology.

## Reaction sequence 8
8. dUDP <=> dUTP. ATP + dUDP <=> ADP + dUTP (R02331, EC 2.7.4.6). Catalysed by nucleoside-diphosphate kinase: ODZ84_00750.

## Reaction sequence 9
1. Oxaloacetate <=> Phosphoenolpyruvate. ATP + Oxaloacetate <=> ADP + Phosphoenolpyruvate + CO2 (R00341, EC 4.1.1.49). Catalysed by phosphoenolpyruvate carboxykinase (ATP): pckA (ODZ84_15845).
2. Phosphoenolpyruvate <=> 2-Phospho-D-glycerate. Reaction R00658 (eno), as in step 9 of reaction sequence 7.
3. 2-Phospho-D-glycerate <=> 3-Phospho-D-glycerate. Reaction R01518 (gpmI), as in step 8 of reaction sequence 7.
4. 3-Phospho-D-glycerate <=> 3-Phospho-D-glyceroyl phosphate. Reaction R01512 (ODZ84_14155), as in step 7 of reaction sequence 7.
5. 3-Phospho-D-glyceroyl phosphate <=> D-Glyceraldehyde 3-phosphate. Reaction R01061 (gap), as in step 6 of reaction sequence 7.
6. D-Glyceraldehyde 3-phosphate <=> Glycerone phosphate. Reaction R01015 (tpiA), as in step 5 of reaction sequence 7.
7. Glycerone phosphate + D-Glyceraldehyde 3-phosphate <=> D-Fructose 1,6-bisphosphate. Reaction R01068 (fbaA), as in step 4 of reaction sequence 7.
8. D-Fructose 1,6-bisphosphate <=> D-Fructose 6-phosphate. D-Fructose 1,6-bisphosphate + H2O <=> D-Fructose 6-phosphate + Orthophosphate (R00762, EC 3.1.3.11). Catalysed by fructose-1,6-bisphosphatase I: fbp (ODZ84_08120).

## Reaction sequence 10
1. Chorismate <=> Anthranilate. Chorismate + Ammonia <=> Anthranilate + Pyruvate + H2O (R00985, EC 4.1.3.27). Catalysed by anthranilate synthase component I: ODZ84_21550; anthranilate synthase component II: ODZ84_21545. Alternatively: Chorismate + L-Glutamine <=> Anthranilate + Pyruvate + L-Glutamate (R00986, EC 4.1.3.27). Catalysed by anthranilate synthase component I: ODZ84_21550; anthranilate synthase component II: ODZ84_21545.
2. Anthranilate <=> N-(5-Phospho-D-ribosyl)anthranilate. N-(5-Phospho-D-ribosyl)anthranilate + Diphosphate <=> Anthranilate + 5-Phospho-alpha-D-ribose 1-diphosphate (R01073, EC 2.4.2.18). Catalysed by anthranilate phosphoribosyltransferase: trpD (ODZ84_21540).
3. N-(5-Phospho-D-ribosyl)anthranilate <=> 1-(2-Carboxyphenylamino)-1-deoxy-D-ribulose 5-phosphate (R03509, EC 5.3.1.24). Catalysed by phosphoribosylanthranilate isomerase: ODZ84_21530.
4. 1-(2-Carboxyphenylamino)-1-deoxy-D-ribulose 5-phosphate <=> Indoleglycerol phosphate. 1-(2-Carboxyphenylamino)-1-deoxy-D-ribulose 5-phosphate <=> Indoleglycerol phosphate + CO2 + H2O (R03508, EC 4.1.1.48). Catalysed by indole-3-glycerol phosphate synthase: trpC (ODZ84_21535).
5. Indoleglycerol phosphate <=> L-Tryptophan. L-Serine + Indoleglycerol phosphate <=> L-Tryptophan + D-Glyceraldehyde 3-phosphate + H2O (R02722, EC 4.2.1.20). Catalysed by tryptophan synthase alpha chain: trpA (ODZ84_21515); tryptophan synthase beta chain: trpB (ODZ84_21520).

## Reaction sequence 11
1. L-Aspartate <=> 4-Phospho-L-aspartate. ATP + L-Aspartate <=> ADP + 4-Phospho-L-aspartate (R00480, EC 2.7.2.4). Catalysed by aspartate kinase: ODZ84_08125; bifunctional aspartokinase / homoserine dehydrogenase 1: thrA (ODZ84_10230), ODZ84_16625.
2. 4-Phospho-L-aspartate <=> L-Aspartate 4-semialdehyde. L-Aspartate 4-semialdehyde + Orthophosphate + NADP+ <=> 4-Phospho-L-aspartate + NADPH + H+ (R02291, EC 1.2.1.11). Catalysed by aspartate-semialdehyde dehydrogenase: ODZ84_15490.
3. L-Aspartate 4-semialdehyde <=> L-Homoserine. L-Homoserine + NAD+ <=> L-Aspartate 4-semialdehyde + NADH + H+ (R01773, EC 1.1.1.3). Catalysed by bifunctional aspartokinase / homoserine dehydrogenase 1: thrA, ODZ84_16625. Alternatively: L-Homoserine + NADP+ <=> L-Aspartate 4-semialdehyde + NADPH + H+ (R01775, EC 1.1.1.3). Catalysed by bifunctional aspartokinase / homoserine dehydrogenase 1: thrA, ODZ84_16625.
4. L-Homoserine <=> O-Phospho-L-homoserine. ATP + L-Homoserine <=> ADP + O-Phospho-L-homoserine (R01771, EC 2.7.1.39). Catalysed by homoserine kinase: ODZ84_10235.
5. O-Phospho-L-homoserine <=> L-Threonine. O-Phospho-L-homoserine + H2O <=> L-Threonine + Orthophosphate (R01466, EC 4.2.3.1). Catalysed by threonine synthase: thrC (ODZ84_10240).

## Reaction sequence 12 (genes listed for only part of it)
1. Geranylgeranyl diphosphate <=> Prephytoene diphosphate. 2 Geranylgeranyl diphosphate <=> Diphosphate + Prephytoene diphosphate (R02065, EC 2.5.1.32). Catalysed by 15-cis-phytoene synthase: ODZ84_06670.
2. Prephytoene diphosphate <=> 15-cis-Phytoene. Prephytoene diphosphate <=> Diphosphate + 15-cis-Phytoene (R04218, EC 2.5.1.32). Catalysed by 15-cis-phytoene synthase: ODZ84_06670.
3. 15-cis-Phytoene <=> 15,9'-dicis-Phytofluene. Reaction R09653. No gene is listed for this step.
4. 15,9'-dicis-Phytofluene <=> 9,15,9'-tricis-zeta-Carotene. Reaction R09654. No gene is listed for this step.
5. 9,15,9'-tricis-zeta-Carotene <=> 9,9'-dicis-zeta-Carotene. Reaction R09655. No gene is listed for this step.
6. 9,9'-dicis-zeta-Carotene <=> 7,9,9'-tricis-Neurosporene. Reaction R09656. No gene is listed for this step.
7. 7,9,9'-tricis-Neurosporene <=> 7,9,7',9'-tetracis-Lycopene. Reaction R09658. No gene is listed for this step.
8. 7,9,7',9'-tetracis-Lycopene <=> Lycopene. Reaction R07512. No gene is listed for this step.
9. From the product of step 2: 15-cis-Phytoene <=> all-trans-Phytofluene. 15-cis-Phytoene + Acceptor <=> all-trans-Phytofluene + Reduced acceptor (R09692, EC 1.3.99.28, 1.3.99.29, 1.3.99.31). Catalysed by phytoene desaturase: ODZ84_06675.
10. all-trans-Phytofluene <=> all-trans-zeta-Carotene. all-trans-Phytofluene + Acceptor <=> all-trans-zeta-Carotene + Reduced acceptor (R04787, EC 1.3.99.28, 1.3.99.29, 1.3.99.31). Catalysed by phytoene desaturase: ODZ84_06675.
11. all-trans-zeta-Carotene <=> all-trans-Neurosporene. all-trans-zeta-Carotene + Reduced acceptor + Oxygen <=> all-trans-Neurosporene + 2 H2O + Acceptor (R04798, EC 1.3.99.26, 1.3.99.28, 1.3.99.31). Catalysed by phytoene desaturase: ODZ84_06675.
12. all-trans-Neurosporene <=> Lycopene. all-trans-Neurosporene + Reduced acceptor + Oxygen <=> Lycopene + Acceptor + 2 H2O (R04800, EC 1.3.99.26, 1.3.99.31). Catalysed by phytoene desaturase: ODZ84_06675.

## Reaction sequence 13
1. IMP <=> Xanthosine 5'-phosphate. IMP + NAD+ + H2O <=> Xanthosine 5'-phosphate + NADH + H+ (R01130, EC 1.1.1.205). Catalysed by IMP dehydrogenase: guaB (ODZ84_12170).
2. Xanthosine 5'-phosphate <=> GMP. ATP + Xanthosine 5'-phosphate + Ammonia <=> AMP + Diphosphate + GMP (R01230, EC 6.3.5.2). Catalysed by GMP synthase (glutamine-hydrolysing): guaA (ODZ84_22020). Alternatively: ATP + Xanthosine 5'-phosphate + L-Glutamine + H2O <=> AMP + Diphosphate + GMP + L-Glutamate (R01231, EC 6.3.5.2). Catalysed by GMP synthase (glutamine-hydrolysing): guaA.
3. GMP <=> GDP. ATP + GMP <=> ADP + GDP (R00332, EC 2.7.4.8). Catalysed by guanylate kinase: gmk (ODZ84_10215).
4. GDP <=> GTP. ATP + GDP <=> ADP + GTP (R00330, EC 2.7.4.6). Catalysed by nucleoside-diphosphate kinase: ODZ84_00750.

## Reaction sequence 14
1. UMP <=> UDP. ATP + UMP <=> ADP + UDP (R00158, EC 2.7.4.22). Catalysed by uridylate kinase: pyrH (ODZ84_01600).
2. UDP <=> UTP. ATP + UDP <=> ADP + UTP (R00156, EC 2.7.4.6). Catalysed by nucleoside-diphosphate kinase: ODZ84_00750.
3. UTP <=> CTP. ATP + UTP + Ammonia <=> ADP + Orthophosphate + CTP (R00571, EC 6.3.4.2). Catalysed by CTP synthase: ODZ84_11105. Alternatively: ATP + UTP + L-Glutamine + H2O <=> ADP + Orthophosphate + CTP + L-Glutamate (R00573, EC 6.3.4.2). Catalysed by CTP synthase: ODZ84_11105.
4. CTP <=> CDP. ATP + CDP <=> ADP + CTP (R00570, EC 2.7.4.6). Catalysed by nucleoside-diphosphate kinase: ODZ84_00750.

## Reaction sequence 15
1. L-Aspartate <=> Iminoaspartate. L-Aspartate + Oxygen <=> Iminoaspartate + Hydrogen peroxide (R00481, EC 1.4.3.16). Catalysed by L-aspartate oxidase: nadB (ODZ84_15510).
2. Iminoaspartate <=> Quinolinate. Quinolinate + 2 H2O + Orthophosphate <=> Iminoaspartate + Glycerone phosphate (R04292, EC 2.5.1.72). Catalysed by quinolinate synthase: nadA (ODZ84_10220).
3. Quinolinate <=> Nicotinate D-ribonucleotide. Nicotinate D-ribonucleotide + Diphosphate + CO2 <=> Quinolinate + 5-Phospho-alpha-D-ribose 1-diphosphate (R03348, EC 2.4.2.19). Catalysed by nicotinate-nucleotide pyrophosphorylase (carboxylating): nadC (ODZ84_15505).
4. Nicotinate D-ribonucleotide <=> Deamino-NAD+. ATP + Nicotinate D-ribonucleotide <=> Diphosphate + Deamino-NAD+ (R03005, EC 2.7.7.18). Catalysed by nicotinate-nucleotide adenylyltransferase: nadD (ODZ84_16520).
5. Deamino-NAD+ <=> NAD+. ATP + Deamino-NAD+ + Ammonia <=> AMP + Diphosphate + NAD+ (R00189, EC 6.3.1.5). Catalysed by NAD+ synthase: nadE (ODZ84_08465).

## Reaction sequence 16
1. Pantothenate <=> D-4'-Phosphopantothenate. ATP + Pantothenate <=> ADP + D-4'-Phosphopantothenate (R03018, EC 2.7.1.33). Catalysed by type III pantothenate kinase: ODZ84_15025.
2. D-4'-Phosphopantothenate <=> (R)-4'-Phosphopantothenoyl-L-cysteine. CTP + D-4'-Phosphopantothenate + L-Cysteine <=> CMP + Diphosphate + (R)-4'-Phosphopantothenoyl-L-cysteine (R04231, EC 6.3.2.5). Catalysed by phosphopantothenoylcysteine decarboxylase / phosphopantothenate---cysteine ligase: coaBC (ODZ84_13205).
3. (R)-4'-Phosphopantothenoyl-L-cysteine <=> Pantetheine 4'-phosphate. (R)-4'-Phosphopantothenoyl-L-cysteine <=> Pantetheine 4'-phosphate + CO2 (R03269, EC 4.1.1.36). Catalysed by phosphopantothenoylcysteine decarboxylase / phosphopantothenate---cysteine ligase: coaBC.
4. Pantetheine 4'-phosphate <=> Dephospho-CoA. ATP + Pantetheine 4'-phosphate <=> Diphosphate + Dephospho-CoA (R03035, EC 2.7.7.3). Catalysed by pantetheine-phosphate adenylyltransferase: coaD (ODZ84_17540).
5. Dephospho-CoA <=> CoA. ATP + Dephospho-CoA <=> ADP + CoA (R00130, EC 2.7.1.24). Catalysed by dephospho-CoA kinase: coaE (ODZ84_11625).

## Reaction sequence 17
1. Pimeloyl-[acyl-carrier protein] <=> 8-Amino-7-oxononanoate. Pimeloyl-[acyl-carrier protein] + L-Alanine <=> 8-Amino-7-oxononanoate + Acyl-carrier protein + CO2 (R10124, EC 2.3.1.47). Catalysed by 8-amino-7-oxononanoate synthase: ODZ84_02215.
2. New starting compound: Pimeloyl-CoA <=> 8-Amino-7-oxononanoate. Pimeloyl-CoA + L-Alanine <=> 8-Amino-7-oxononanoate + CoA + CO2 (R03210, EC 2.3.1.47). Catalysed by 8-amino-7-oxononanoate synthase: ODZ84_02215.
3. 8-Amino-7-oxononanoate <=> 7,8-Diaminononanoate. S-Adenosyl-L-methionine + 8-Amino-7-oxononanoate <=> S-Adenosyl-4-methylthio-2-oxobutanoate + 7,8-Diaminononanoate (R03231, EC 2.6.1.62). Catalysed by adenosylmethionine---8-amino-7-oxononanoate aminotransferase: bioA (ODZ84_02230).
4. 7,8-Diaminononanoate <=> Dethiobiotin. ATP + 7,8-Diaminononanoate + CO2 <=> ADP + Orthophosphate + Dethiobiotin (R03182, EC 6.3.3.3). Catalysed by dethiobiotin synthetase: bioD (ODZ84_02220).
5. Dethiobiotin <=> Biotin. Dethiobiotin + Sulfur donor + 2 S-Adenosyl-L-methionine + 2 e- + 2 H+ <=> Biotin + 2 L-Methionine + 2 5'-Deoxyadenosine (R01078, EC 2.8.1.6). Catalysed by biotin synthase: bioB (ODZ84_02225).

## Reaction sequence 18
1. D-Galacturonate <=> D-Tagaturonate (R01983, EC 5.3.1.12). Catalysed by glucuronate isomerase: uxaC (ODZ84_18295).
2. D-Tagaturonate <=> D-Altronate. D-Altronate + NAD+ <=> D-Tagaturonate + NADH + H+ (R02555, EC 1.1.1.58). Catalysed by tagaturonate reductase: ODZ84_18315.
3. D-Altronate <=> 2-Dehydro-3-deoxy-D-gluconate. D-Altronate <=> 2-Dehydro-3-deoxy-D-gluconate + H2O (R01540, EC 4.2.1.7). Catalysed by altronate hydrolase: ODZ84_06745, ODZ84_18320.
4. 2-Dehydro-3-deoxy-D-gluconate <=> 2-Dehydro-3-deoxy-6-phospho-D-gluconate. ATP + 2-Dehydro-3-deoxy-D-gluconate <=> ADP + 2-Dehydro-3-deoxy-6-phospho-D-gluconate (R01541, EC 2.7.1.45). Catalysed by 2-dehydro-3-deoxygluconokinase: ODZ84_18300.
5. 2-Dehydro-3-deoxy-6-phospho-D-gluconate <=> Pyruvate + D-Glyceraldehyde 3-phosphate. 2-Dehydro-3-deoxy-6-phospho-D-gluconate <=> D-Glyceraldehyde 3-phosphate + Pyruvate (R05605, EC 4.1.2.14). Catalysed by 2-dehydro-3-deoxyphosphogluconate aldolase / (4S)-4-hydroxy-2-oxoglutarate aldolase: ODZ84_18305.

## Reaction sequence 19
1. L-Methionine <=> S-Adenosyl-L-methionine. Orthophosphate + Diphosphate + S-Adenosyl-L-methionine <=> ATP + L-Methionine + H2O (R00177, EC 2.5.1.6). Catalysed by S-adenosylmethionine synthetase: metK (ODZ84_12705).
2. S-Adenosyl-L-methionine <=> S-Adenosyl-L-homocysteine. S-Adenosyl-L-methionine + DNA cytosine <=> S-Adenosyl-L-homocysteine + 5-Methylcytosine in DNA (R04858, EC 2.1.1.37). Catalysed by DNA (cytosine-5)-methyltransferase 1: ODZ84_17960.
3. S-Adenosyl-L-homocysteine <=> L-Homocysteine. S-Adenosyl-L-homocysteine + H2O <=> Adenosine + L-Homocysteine (R00192, EC 3.13.2.1). Catalysed by adenosylhomocysteinase: ahcY (ODZ84_07725).
4. L-Serine + L-Homocysteine <=> L-Cystathionine. L-Serine + L-Homocysteine <=> L-Cystathionine + H2O (R01290, EC 4.2.1.22). Catalysed by cystathionine beta-synthase: ODZ84_02610, ODZ84_08170.

## Reaction sequence 20
1. IMP <=> N6-(1,2-Dicarboxyethyl)-AMP. GTP + IMP + L-Aspartate <=> GDP + Orthophosphate + N6-(1,2-Dicarboxyethyl)-AMP (R01135, EC 6.3.4.4). Catalysed by adenylosuccinate synthase: ODZ84_14015, ODZ84_20035.
2. N6-(1,2-Dicarboxyethyl)-AMP <=> AMP. N6-(1,2-Dicarboxyethyl)-AMP <=> Fumarate + AMP (R01083, EC 4.3.2.2). Catalysed by adenylosuccinate lyase: purB.
3. AMP <=> ADP. ATP + AMP <=> 2 ADP (R00127, EC 2.7.4.3). Catalysed by adenylate kinase: ODZ84_20005.
4. ADP <=> ATP. ATP + NDP <=> ADP + Nucleoside triphosphate (R00331, EC 2.7.4.6). Catalysed by nucleoside-diphosphate kinase: ODZ84_00750.

## Reaction sequence 21
1. D-Ribulose 5-phosphate <=> D-Arabinose 5-phosphate. D-Arabinose 5-phosphate <=> D-Ribulose 5-phosphate (R01530, EC 5.3.1.13). Catalysed by arabinose-5-phosphate isomerase: ODZ84_03510.
2. D-Arabinose 5-phosphate <=> 3-Deoxy-D-manno-octulosonate 8-phosphate. 3-Deoxy-D-manno-octulosonate 8-phosphate + Orthophosphate <=> Phosphoenolpyruvate + D-Arabinose 5-phosphate + H2O (R03254, EC 2.5.1.55). Catalysed by 2-dehydro-3-deoxyphosphooctonate aldolase (KDO 8-P synthase): kdsA (ODZ84_02590).
3. 3-Deoxy-D-manno-octulosonate 8-phosphate <=> 3-Deoxy-D-manno-octulosonate. 3-Deoxy-D-manno-octulosonate 8-phosphate + H2O <=> 3-Deoxy-D-manno-octulosonate + Orthophosphate (R03350, EC 3.1.3.45). Catalysed by 3-deoxy-D-manno-octulosonate 8-phosphate phosphatase (KDO 8-P phosphatase): ODZ84_14095.
4. 3-Deoxy-D-manno-octulosonate <=> CMP-3-deoxy-D-manno-octulosonate. CTP + 3-Deoxy-D-manno-octulosonate <=> Diphosphate + CMP-3-deoxy-D-manno-octulosonate (R03351, EC 2.7.7.38). Catalysed by 3-deoxy-manno-octulosonate cytidylyltransferase (CMP-KDO synthetase): kdsB (ODZ84_02685).

## Reaction sequence 22 (genes listed for only part of it)
1. L-Histidine <=> Urocanate. L-Histidine <=> Urocanate + Ammonia (R01168, EC 4.3.1.3). Catalysed by histidine ammonia-lyase: ODZ84_12630, hutH (ODZ84_17415).
2. Urocanate <=> 4-Imidazolone-5-propanoate. 4-Imidazolone-5-propanoate <=> Urocanate + H2O (R02914, EC 4.2.1.49). Catalysed by urocanate hydratase: ODZ84_04570.
3. 4-Imidazolone-5-propanoate <=> N-Formimino-L-glutamate. 4-Imidazolone-5-propanoate + H2O <=> N-Formimino-L-glutamate (R02288, EC 3.5.2.7). Catalysed by imidazolonepropionase: hutI (ODZ84_11605).
4. N-Formimino-L-glutamate <=> N-Formyl-L-glutamate. Reaction R02286. No gene is listed for this step.
5. N-Formyl-L-glutamate <=> L-Glutamate. Reaction R00525. No gene is listed for this step.
- Alternative to steps 4-5: N-Formimino-L-glutamate <=> L-Glutamate. N-Formimino-L-glutamate + H2O <=> L-Glutamate + Formamide (R02285, EC 3.5.3.8). Catalysed by formiminoglutamase: hutG (ODZ84_11600).

## Reaction sequence 23
1. Glycine + Lipoylprotein <=> [Protein]-S8-aminomethyldihydrolipoyllysine + CO2 (R03425, EC 1.4.4.2). Catalysed by glycine cleavage system P protein (glycine dehydrogenase): gcvP (ODZ84_04370).
2. [Protein]-S8-aminomethyldihydrolipoyllysine + Tetrahydrofolate <=> Dihydrolipoylprotein + 5,10-Methylenetetrahydrofolate + Ammonia (R04125, EC 2.1.2.10). Catalysed by glycine cleavage system T protein (aminomethyltransferase): gcvT (ODZ84_21765).
3. Dihydrolipoylprotein <=> Lipoylprotein. Dihydrolipoylprotein + NAD+ <=> Lipoylprotein + NADH + H+ (R03815, EC 1.8.1.4). Catalysed by dihydrolipoyl dehydrogenase: lpdA.
4. From the substrate of step 2: Glycine + Tetrahydrofolate <=> Ammonia + 5,10-Methylenetetrahydrofolate. Glycine + Tetrahydrofolate + NAD+ <=> 5,10-Methylenetetrahydrofolate + Ammonia + CO2 + NADH + H+ (R01221, EC 1.4.1.27). Catalysed by glycine cleavage system P protein (glycine dehydrogenase): gcvP; dihydrolipoyl dehydrogenase: lpdA; glycine cleavage system T protein (aminomethyltransferase): gcvT; glycine cleavage system H protein: gcvH (ODZ84_17295).

## Reaction sequence 24
1. 3-Methyl-2-oxobutanoic acid + Acetyl-CoA <=> alpha-Isopropylmalate. alpha-Isopropylmalate + CoA <=> Acetyl-CoA + 3-Methyl-2-oxobutanoic acid + H2O (R01213, EC 2.3.3.13). Catalysed by 2-isopropylmalate synthase: ODZ84_01985.
2. alpha-Isopropylmalate => (2R,3S)-3-Isopropylmalate. alpha-Isopropylmalate <=> 2-Isopropylmaleate + H2O (R03968, EC 4.2.1.33). Catalysed by 3-isopropylmalate/(R)-2-methylmalate dehydratase large subunit: leuC (ODZ84_01990); 3-isopropylmalate/(R)-2-methylmalate dehydratase small subunit: leuD (ODZ84_01995). Then: (2R,3S)-3-Isopropylmalate <=> 2-Isopropylmaleate + H2O (R04001, EC 4.2.1.33). Catalysed by 3-isopropylmalate/(R)-2-methylmalate dehydratase large subunit: leuC; 3-isopropylmalate/(R)-2-methylmalate dehydratase small subunit: leuD.
3. (2R,3S)-3-Isopropylmalate <=> 4-Methyl-2-oxopentanoate. (2R,3S)-3-Isopropylmalate + NAD+ <=> (2S)-2-Isopropyl-3-oxosuccinate + NADH + H+ (R04426, EC 1.1.1.85). Catalysed by 3-isopropylmalate dehydrogenase: leuB (ODZ84_02000). Then: 4-Methyl-2-oxopentanoate + CO2 <=> (2S)-2-Isopropyl-3-oxosuccinate (R01652). Non-enzymatic.

## Reaction sequence 25
1. D-Glucose 1-phosphate <=> dTDP-glucose. dTTP + D-Glucose 1-phosphate <=> Diphosphate + dTDP-glucose (R02328, EC 2.7.7.24). Catalysed by glucose-1-phosphate thymidylyltransferase: rfbA (ODZ84_15775), ODZ84_16800.
2. dTDP-glucose <=> dTDP-4-oxo-6-deoxy-D-glucose. dTDP-glucose <=> dTDP-4-oxo-6-deoxy-D-glucose + H2O (R06513, EC 4.2.1.46). Catalysed by dTDP-glucose 4,6-dehydratase: rfbB (ODZ84_15780).
3. dTDP-4-oxo-6-deoxy-D-glucose <=> dTDP-4-dehydro-beta-L-rhamnose (R06514, EC 5.1.3.13). Catalysed by dTDP-4-dehydrorhamnose 3,5-epimerase: rfbC (ODZ84_09010).
4. dTDP-4-dehydro-beta-L-rhamnose <=> dTDP-L-rhamnose. dTDP-L-rhamnose + NADP+ <=> dTDP-4-dehydro-beta-L-rhamnose + NADPH + H+ (R02777, EC 1.1.1.133). Catalysed by dTDP-4-dehydrorhamnose reductase: rfbD (ODZ84_12385).

## Reaction sequence 26
1. Octanoyl-[acp] <=> [Lipoyl-carrier protein E2]-N6-octanoyl-L-lysine. Octanoyl-[acp] + Lipoyl-carrier protein E2 <=> [Lipoyl-carrier protein E2]-N6-octanoyl-L-lysine + Acyl-carrier protein (R12427, EC 2.3.1.181). Catalysed by lipoyl(octanoyl) transferase: lipB (ODZ84_21510).
2. [Lipoyl-carrier protein E2]-N6-octanoyl-L-lysine <=> Enzyme N6-(dihydrolipoyl)lysine. [Lipoyl-carrier protein E2]-N6-octanoyl-L-lysine + [Fe-S] cluster scaffold protein carrying a [4Fe-4S]2+ cluster + 2 S-Adenosyl-L-methionine + 2 Reduced [2Fe-2S] ferredoxin + 8 H+ <=> Enzyme N6-(dihydrolipoyl)lysine + [Fe-S] cluster scaffold protein + 2 Hydrogen sulfide + 4 Fe2+ + 2 L-Methionine + 2 5'-Deoxyadenosine + 2 Oxidized [2Fe-2S] ferredoxin (R12423, EC 2.8.1.8). Catalysed by lipoyl synthase: lipA (ODZ84_20260).
3. From the substrate of step 1: Octanoyl-[acp] <=> [Glycine cleavage system H]-N6-octanoyl-L-lysine. Octanoyl-[acp] + Glycine cleavage system H <=> [Glycine cleavage system H]-N6-octanoyl-L-lysine + Acyl-carrier protein (R12428, EC 2.3.1.181). Catalysed by lipoyl(octanoyl) transferase: lipB.
4. [Glycine cleavage system H]-N6-octanoyl-L-lysine <=> Dihydrolipoylprotein. [Glycine cleavage system H]-N6-octanoyl-L-lysine + [Fe-S] cluster scaffold protein carrying a [4Fe-4S]2+ cluster + 2 S-Adenosyl-L-methionine + 2 Reduced [2Fe-2S] ferredoxin + 8 H+ <=> Dihydrolipoylprotein + [Fe-S] cluster scaffold protein + 2 Hydrogen sulfide + 4 Fe2+ + 2 L-Methionine + 2 5'-Deoxyadenosine + 2 Oxidized [2Fe-2S] ferredoxin (R12424, EC 2.8.1.8). Catalysed by lipoyl synthase: lipA.

## Reaction sequence 27
1. UDP-N-acetyl-alpha-D-glucosamine <=> UDP-2-acetamido-2,6-dideoxy-beta-L-arabino-hexos-4-ulose. UDP-N-acetyl-alpha-D-glucosamine <=> UDP-2-acetamido-2,6-dideoxy-beta-L-arabino-hexos-4-ulose + H2O (R09697, EC 4.2.1.115). Catalysed by UDP-N-acetylglucosamine 4,6-dehydratase: ODZ84_09070.
2. UDP-2-acetamido-2,6-dideoxy-beta-L-arabino-hexos-4-ulose <=> UDP-2-acetamido-2,6-dideoxy-beta-L-lyxo-4-hexulose (R12553, EC 1.1.1.367). Catalysed by UDP-2-acetamido-2,6-beta-L-arabino-hexul-4-ose reductase: ODZ84_09060.
3. UDP-2-acetamido-2,6-dideoxy-beta-L-lyxo-4-hexulose <=> UDP-2-acetamido-2,6-dideoxy-beta-L-talose. UDP-2-acetamido-2,6-dideoxy-beta-L-lyxo-4-hexulose + NADPH + H+ <=> UDP-2-acetamido-2,6-dideoxy-beta-L-talose + NADP+ (R12552, EC 1.1.1.367). Catalysed by UDP-2-acetamido-2,6-beta-L-arabino-hexul-4-ose reductase: ODZ84_09060.
4. UDP-2-acetamido-2,6-dideoxy-beta-L-talose <=> UDP-N-acetyl-beta-L-fucosamine (R10676, EC 5.1.3.28). Catalysed by UDP-N-acetyl-L-fucosamine synthase: wecB (ODZ84_09050).

## Reaction sequence 28
1. Dimethylallyl diphosphate + Isopentenyl diphosphate <=> Geranyl diphosphate. Dimethylallyl diphosphate + Isopentenyl diphosphate <=> Diphosphate + Geranyl diphosphate (R01658, EC 2.5.1.1). Catalysed by geranylgeranyl diphosphate synthase, type II: ODZ84_19965.
2. Geranyl diphosphate + Isopentenyl diphosphate <=> trans,trans-Farnesyl diphosphate. Geranyl diphosphate + Isopentenyl diphosphate <=> Diphosphate + trans,trans-Farnesyl diphosphate (R02003, EC 2.5.1.10). Catalysed by geranylgeranyl diphosphate synthase, type II: ODZ84_19965.
3. trans,trans-Farnesyl diphosphate + Isopentenyl diphosphate <=> Geranylgeranyl diphosphate. trans,trans-Farnesyl diphosphate + Isopentenyl diphosphate <=> Diphosphate + Geranylgeranyl diphosphate (R02061, EC 2.5.1.29). Catalysed by geranylgeranyl diphosphate synthase, type II: ODZ84_19965.

## Reaction sequence 29
1. Phosphatidate <=> CDP-diacylglycerol. CTP + Phosphatidate <=> Diphosphate + CDP-diacylglycerol (R01799, EC 2.7.7.41). Catalysed by phosphatidate cytidylyltransferase: ODZ84_15340.
2. CDP-diacylglycerol <=> Phosphatidylserine. CDP-diacylglycerol + L-Serine <=> CMP + Phosphatidylserine (R01800, EC 2.7.8.8). Catalysed by CDP-diacylglycerol---serine O-phosphatidyltransferase: ODZ84_09515.
3. Phosphatidylserine <=> Phosphatidylethanolamine. Phosphatidylserine <=> Phosphatidylethanolamine + CO2 (R02055, EC 4.1.1.65). Catalysed by phosphatidylserine decarboxylase: ODZ84_15345.

## Reaction sequence 30 (genes listed for only part of it)
1. D-Glucose 1-phosphate <=> UDP-glucose. Reaction R00289. No gene is listed for this step.
2. UDP-glucose <=> Amylose. Reaction R00292. No gene is listed for this step.
3. From the substrate of step 1: D-Glucose 1-phosphate <=> ADP-glucose. ATP + D-Glucose 1-phosphate <=> Diphosphate + ADP-glucose (R00948, EC 2.7.7.27). Catalysed by glucose-1-phosphate adenylyltransferase: ODZ84_03225.
4. ADP-glucose <=> Amylose. ADP-glucose + Amylose <=> ADP + Amylose (R02421, EC 2.4.1.21). Catalysed by starch synthase: ODZ84_03235, ODZ84_18875.
5. Amylose <=> Starch (R02110, EC 2.4.1.18). Catalysed by 1,4-alpha-glucan branching enzyme: glgB (ODZ84_03240).

## Reaction sequence 31
1. D-Fructose 6-phosphate <=> D-Mannose 6-phosphate. D-Mannose 6-phosphate <=> D-Fructose 6-phosphate (R00772, EC 5.3.1.8). Catalysed by mannose-6-phosphate isomerase: ODZ84_15245.
2. D-Mannose 6-phosphate <=> D-Mannose 1-phosphate (R01818, EC 5.4.2.8). Catalysed by phosphomannomutase: glmM (ODZ84_13920).
3. D-Mannose 1-phosphate <=> GDP-mannose. GTP + D-Mannose 1-phosphate <=> Diphosphate + GDP-mannose (R00885, EC 2.7.7.13). Catalysed by mannose-1-phosphate guanylyltransferase: ODZ84_14415.

## Reaction sequence 32
1. L-Proline <=> (S)-1-Pyrroline-5-carboxylate. L-Proline + Quinone <=> (S)-1-Pyrroline-5-carboxylate + Hydroquinone (R01253, EC 1.5.5.2). Catalysed by proline dehydrogenase: ODZ84_02890.
2. (S)-1-Pyrroline-5-carboxylate <=> L-Glutamate 5-semialdehyde. L-Glutamate 5-semialdehyde <=> (S)-1-Pyrroline-5-carboxylate + H2O (R03314). Non-enzymatic.
3. L-Glutamate 5-semialdehyde <=> L-Glutamate. L-Glutamate 5-semialdehyde + NADP+ + H2O <=> L-Glutamate + NADPH + H+ (R13148, EC 1.2.1.88). Catalysed by 1-pyrroline-5-carboxylate dehydrogenase: pruA (ODZ84_07560).

## Reaction sequence 33
1. UDP-glucose <=> UDP-glucuronate. UDP-glucose + H2O + 2 NAD+ <=> UDP-glucuronate + 2 NADH + 2 H+ (R00286, EC 1.1.1.22). Catalysed by UDPglucose 6-dehydrogenase: ODZ84_15785.
2. UDP-glucuronate <=> UDP-D-galacturonate (R01385, EC 5.1.3.6). Catalysed by UDP-glucuronate 4-epimerase: ODZ84_13535.

## Reaction sequence 34
1. UDP-glucose <=> UDP-alpha-D-galactose (R00291, EC 5.1.3.2). Catalysed by UDP-glucose 4-epimerase: galE (ODZ84_22110).
2. UDP-alpha-D-galactose <=> UDP-alpha-D-galactofuranose (R00505, EC 5.4.99.9). Catalysed by UDP-galactopyranose mutase: glf (ODZ84_06440).

## Reaction sequence 35 (genes listed for only part of it)
1. Pyruvate <=> (S)-2-Acetolactate. (S)-2-Acetolactate + CO2 <=> 2 Pyruvate (R00226, EC 2.2.1.6). Catalysed by acetolactate synthase I/II/III large subunit: ilvB (ODZ84_01360); acetolactate synthase I/III small subunit: ilvN (ODZ84_01365).
2. (S)-2-Acetolactate <=> 3-Hydroxy-3-methyl-2-oxobutanoic acid (R05071, EC 1.1.1.86). Catalysed by ketol-acid reductoisomerase: ilvC (ODZ84_01370).
3. 3-Hydroxy-3-methyl-2-oxobutanoic acid => (R)-2,3-Dihydroxy-3-methylbutanoate. (R)-2,3-Dihydroxy-3-methylbutanoate + NADP+ <=> 3-Hydroxy-3-methyl-2-oxobutanoic acid + NADPH + H+ (R04440, EC 1.1.1.86). Catalysed by ketol-acid reductoisomerase: ilvC.
- Alternative to steps 2-3: (S)-2-Acetolactate => (R)-2,3-Dihydroxy-3-methylbutanoate. (R)-2,3-Dihydroxy-3-methylbutanoate + NADP+ <=> (S)-2-Acetolactate + NADPH + H+ (R04439, EC 1.1.1.86). Catalysed by ketol-acid reductoisomerase: ilvC.
4. (R)-2,3-Dihydroxy-3-methylbutanoate <=> 3-Methyl-2-oxobutanoic acid. Reaction R04441. No gene is listed for this step.
5. 3-Methyl-2-oxobutanoic acid <=> L-Valine. L-Valine + 2-Oxoglutarate <=> 3-Methyl-2-oxobutanoic acid + L-Glutamate (R01214, EC 2.6.1.42). Catalysed by branched-chain amino acid aminotransferase: ODZ84_00785, ODZ84_01350.
6. New starting compound: 2-Oxobutanoate <=> (S)-2-Aceto-2-hydroxybutanoate. Pyruvate + 2-Oxobutanoate <=> (S)-2-Aceto-2-hydroxybutanoate + CO2 (R08648, EC 2.2.1.6). Catalysed by acetolactate synthase I/II/III large subunit: ilvB; acetolactate synthase I/III small subunit: ilvN.
7. (S)-2-Aceto-2-hydroxybutanoate <=> (R)-3-Hydroxy-3-methyl-2-oxopentanoate (R05069, EC 1.1.1.86). Catalysed by ketol-acid reductoisomerase: ilvC.
8. (R)-3-Hydroxy-3-methyl-2-oxopentanoate => (R)-2,3-Dihydroxy-3-methylpentanoate. (R)-2,3-Dihydroxy-3-methylpentanoate + NADP+ <=> (R)-3-Hydroxy-3-methyl-2-oxopentanoate + NADPH + H+ (R05068, EC 1.1.1.86). Catalysed by ketol-acid reductoisomerase: ilvC.
9. (R)-2,3-Dihydroxy-3-methylpentanoate <=> (S)-3-Methyl-2-oxopentanoic acid. Reaction R05070. No gene is listed for this step.
10. (S)-3-Methyl-2-oxopentanoic acid <=> L-Isoleucine. L-Isoleucine + 2-Oxoglutarate <=> (S)-3-Methyl-2-oxopentanoic acid + L-Glutamate (R02199, EC 2.6.1.42). Catalysed by branched-chain amino acid aminotransferase: ODZ84_00785, ODZ84_01350.

## Reaction sequence 36 (genes listed for only part of it)
1. L-Aspartate <=> 4-Phospho-L-aspartate. Reaction R00480 (ODZ84_08125, thrA, ODZ84_16625), as in step 1 of reaction sequence 11.
2. 4-Phospho-L-aspartate <=> L-Aspartate 4-semialdehyde. Reaction R02291 (ODZ84_15490), as in step 2 of reaction sequence 11.
3. L-Aspartate 4-semialdehyde <=> (2S,4S)-4-Hydroxy-2,3,4,5-tetrahydrodipicolinate. L-Aspartate 4-semialdehyde + Pyruvate <=> (2S,4S)-4-Hydroxy-2,3,4,5-tetrahydrodipicolinate + H2O (R10147, EC 4.3.3.7). Catalysed by 4-hydroxy-tetrahydrodipicolinate synthase: ODZ84_03440, dapA (ODZ84_18695).
4. (2S,4S)-4-Hydroxy-2,3,4,5-tetrahydrodipicolinate <=> 2,3,4,5-Tetrahydrodipicolinate. 2,3,4,5-Tetrahydrodipicolinate + NAD+ + H2O <=> (2S,4S)-4-Hydroxy-2,3,4,5-tetrahydrodipicolinate + NADH + H+ (R04198, EC 1.17.1.8). Catalysed by 4-hydroxy-tetrahydrodipicolinate reductase: dapB (ODZ84_20060). Alternatively: 2,3,4,5-Tetrahydrodipicolinate + NADP+ + H2O <=> (2S,4S)-4-Hydroxy-2,3,4,5-tetrahydrodipicolinate + NADPH + H+ (R04199, EC 1.17.1.8). Catalysed by 4-hydroxy-tetrahydrodipicolinate reductase: dapB.
5. 2,3,4,5-Tetrahydrodipicolinate <=> N-Succinyl-2-L-amino-6-oxoheptanedioate. Succinyl-CoA + 2,3,4,5-Tetrahydrodipicolinate + H2O <=> CoA + N-Succinyl-2-L-amino-6-oxoheptanedioate (R04365, EC 2.3.1.117). Catalysed by 2,3,4,5-tetrahydropyridine-2,6-dicarboxylate N-succinyltransferase: ODZ84_01710.
6. N-Succinyl-2-L-amino-6-oxoheptanedioate <=> N-Succinyl-LL-2,6-diaminoheptanedioate. N-Succinyl-LL-2,6-diaminoheptanedioate + 2-Oxoglutarate <=> N-Succinyl-2-L-amino-6-oxoheptanedioate + L-Glutamate (R04475, EC 2.6.1.17). Catalysed by acetylornithine/N-succinyldiaminopimelate aminotransferase: ODZ84_09480, ODZ84_22300.
7. N-Succinyl-LL-2,6-diaminoheptanedioate <=> LL-2,6-Diaminoheptanedioate. Reaction R02734. No gene is listed for this step.
8. LL-2,6-Diaminoheptanedioate <=> meso-2,6-Diaminoheptanedioate (R02735, EC 5.1.1.7). Catalysed by diaminopimelate epimerase: dapF (ODZ84_22130).
9. meso-2,6-Diaminoheptanedioate <=> L-Lysine. meso-2,6-Diaminoheptanedioate <=> L-Lysine + CO2 (R00451, EC 4.1.1.20). Catalysed by diaminopimelate decarboxylase: lysA (ODZ84_13300).

## Reaction sequence 37
1. GTP <=> 2,5-Diamino-6-(5-phospho-D-ribosylamino)pyrimidin-4(3H)-one. GTP + 4 H2O <=> Formate + 2,5-Diamino-6-(5-phospho-D-ribosylamino)pyrimidin-4(3H)-one + 2 Orthophosphate (R00425, EC 3.5.4.25). Catalysed by GTP cyclohydrolase II: ribA (ODZ84_06470), ribA (ODZ84_16770); 3,4-dihydroxy 2-butanone 4-phosphate synthase / GTP cyclohydrolase II: ribB (ODZ84_10075).
2. 2,5-Diamino-6-(5-phospho-D-ribosylamino)pyrimidin-4(3H)-one <=> 5-Amino-6-(5'-phosphoribosylamino)uracil. 2,5-Diamino-6-(5-phospho-D-ribosylamino)pyrimidin-4(3H)-one + H2O <=> 5-Amino-6-(5'-phosphoribosylamino)uracil + Ammonia (R03459, EC 3.5.4.26). Catalysed by diaminohydroxyphosphoribosylaminopyrimidine deaminase / 5-amino-6-(5-phosphoribosylamino)uracil reductase: ribD (ODZ84_17795).

Name of this pathway: Metabolic pathways - Chryseobacterium fluminis
KEGG pathway cflu01100
